# Metabolic pathways - Papaver somniferum (opium poppy) (part 12 of 16)
KEGG pathway psom01100
Organism: Papaver somniferum (opium poppy) (Eukaryotes > Plants > Eudicots > Poppy family)
Derived from the reference map by orthology, which does not show that the pathway is active here.

Further reactions:
- Indole-3-acetaldehyde <=> Indole-3-acetate. Indole-3-acetaldehyde + NAD+ + H2O <=> Indole-3-acetate + NADH + H+ (R02678, EC 1.2.1.3). Catalysed by aldehyde dehydrogenase (NAD+): 113276422, 113282497, 113289286, 113297914, 113313787, 113314097, 113315326, 113320634, 113328381, 113333532, 113334861, 113335531, 113340968, 113346343, 113355794, 113356410, 113358122; aldehyde dehydrogenase family 7 member A1: 113328159, 113337233.
- Indolepyruvate <=> Indole-3-acetate. Indolepyruvate + NADPH + H+ + Oxygen <=> Indole-3-acetate + NADP+ + H2O + CO2 (R10181, EC 1.14.13.168). Catalysed by indole-3-pyruvate monooxygenase: 113278522, 113285861, 113285863, 113289262, 113294141, 113304639, 113308410, 113318822, 113319428, 113320796, 113333774, 113353670, 113353918, 113361043.
- (Indol-3-yl)acetamide <=> Indole-3-acetate. (Indol-3-yl)acetamide + H2O <=> Indole-3-acetate + Ammonia (R03096, EC 3.5.1.4). Catalysed by amidase: 113273070, 113326942, 113335381, 113335510, 113337638, 113337640, 113339269, 113347683, 113350421, 113351048, 113352738, 113352742, 113357350.
- L-Tryptophan <=> Indolepyruvate. L-Tryptophan + Pyruvate <=> Indolepyruvate + L-Alanine (R10180, EC 2.6.1.99). Catalysed by L-tryptophan---pyruvate aminotransferase: 113300134, 113319329, 113340742, 113351288, 113353459, 113361071.
- 3,4-Dihydroxy-L-phenylalanine <=> L-Tyrosine. Oxygen + 2 L-Tyrosine <=> 2 3,4-Dihydroxy-L-phenylalanine (R00031, EC 1.10.3.1). Catalysed by polyphenol oxidase: 113276280, 113276320, 113276494, 113278524, 113284640, 113284645, 113287664, 113288165, 113288662, 113290244, 113291222, 113291768, 113304358, 113306281, 113310294, 113313874, 113317407, 113318085, 113318091, 113320211, 113321283, 113322011, 113325989, 113326693, 113330934, 113335035, 113339778, 113339945, 113344239, 113344391, 113345373, 113349439, 113353825, 113358933.
- 3,4-Dihydroxy-L-phenylalanine <=> Dopaquinone. Oxygen + 2 3,4-Dihydroxy-L-phenylalanine <=> 2 Dopaquinone + 2 H2O (R00045, EC 1.10.3.1). Catalysed by polyphenol oxidase: 113276280, 113276320, 113276494, 113278524, 113284640, 113284645, 113287664, 113288165, 113288662, 113290244, 113291222, 113291768, 113304358, 113306281, 113310294, 113313874, 113317407, 113318085, 113318091, 113320211, 113321283, 113322011, 113325989, 113326693, 113330934, 113335035, 113339778, 113339945, 113344239, 113344391, 113345373, 113349439, 113353825, 113358933.
- 3-Hydroxyanthranilate <=> Cinnavalininate. 2 3-Hydroxyanthranilate + 4 Oxygen <=> Cinnavalininate + 2 Superoxide + 2 Hydrogen peroxide + 2 H+ (R02670, EC 1.11.1.6). Catalysed by catalase: 113289593, 113298523, 113333046, 113346811.
- Nicotinate D-ribonucleotide <=> Nicotinate. Nicotinate D-ribonucleotide + Diphosphate + ADP + Orthophosphate <=> Nicotinate + 5-Phospho-alpha-D-ribose 1-diphosphate + ATP + H2O + H+ (R01724, EC 6.3.4.21). Catalysed by nicotinate phosphoribosyltransferase: 113289534, 113297985.
- Nicotinate <=> Nicotinamide. Nicotinamide + H2O <=> Nicotinate + Ammonia (R01268, EC 3.5.1.19). Catalysed by nicotinamidase: 113289401, 113294129.
- Nicotinate D-ribonucleotide <=> Deamino-NAD+. Deamino-NAD+ + H2O <=> AMP + Nicotinate D-ribonucleotide (R03004, EC 3.6.1.22, 3.6.1.9). Catalysed by ectonucleotide pyrophosphatase/phosphodiesterase family member 1/3: 113295221; NAD+ diphosphatase: 113340999, 113355709.
- Nicotinate D-ribonucleotide <=> Nicotinate D-ribonucleoside. Nicotinate D-ribonucleotide + H2O <=> Nicotinate D-ribonucleoside + Orthophosphate (R03346, EC 3.1.3.5, 3.1.3.-). Catalysed by 5'-nucleotidase: 113320210; 5'/3'-nucleotidase: 113295615, 113318309, 113333299; pyrimidine and pyridine-specific 5'-nucleotidase: 113332629, 113347083.
- Nicotinate D-ribonucleoside <=> Nicotinate. Nicotinate D-ribonucleoside + H2O <=> Nicotinate + D-Ribose (R10046, EC 3.2.2.3). Catalysed by uridine nucleosidase: 113314130, 113319804, 113321759, 113329432.
- NAD+ <=> NADP+. ATP + NAD+ <=> ADP + NADP+ (R00104, EC 2.7.1.23). Catalysed by NAD+ kinase: 113287469, 113309489, 113309706, 113322403, 113346309, 113356426.
- NAD+ <=> Nicotinamide. NAD+ + Histone N6-acetyl-L-lysine + H2O <=> Nicotinamide + Histone-L-lysine + O-Acetyl-ADP-ribose + H+ (R10633, EC 2.3.1.286). Catalysed by NAD-dependent protein deacetylase/lipoamidase sirtuin 4: 113287381, 113309367; NAD-dependent protein deacetylase sirtuin 6: 113288177, 113302054.
- NAD+ <=> Nicotinamide. NAD+ + Protein N6-acetyl-L-lysine + H2O <=> Nicotinamide + Protein lysine + O-Acetyl-ADP-ribose + H+ (R10634, EC 2.3.1.286). Catalysed by NAD-dependent protein deacetylase/lipoamidase sirtuin 4: 113287381, 113309367; NAD-dependent protein deacetylase sirtuin 6: 113288177, 113302054.
- Thebaine <=> Neopinone. Thebaine + 2-Oxoglutarate + Oxygen <=> Neopinone + Formaldehyde + Succinate + CO2 (R05126, EC 1.14.11.31). Catalysed by thebaine 6-O-demethylase: 113272570, 113347785, 113347786, 113347787, 113347789, 113347790.
- dGDP <=> dGTP. dGTP + Pyruvate <=> dGDP + Phosphoenolpyruvate (R01858, EC 2.7.1.40). Catalysed by pyruvate kinase: 113285450, 113287281, 113288461, 113294926, 113297359, 113298763, 113299652, 113302068, 113303490, 113310790, 113313555, 113313747, 113321581, 113322419, 113323885, 113342410, 113347198.
- dGDP <=> dGMP. ATP + dGMP <=> ADP + dGDP (R02090, EC 2.7.4.8). Catalysed by guanylate kinase: 113314416, 113320307, 113323399, 113340306.
- dCDP <=> dCMP. ATP + dCMP <=> ADP + dCDP (R01665, EC 2.7.4.14). Catalysed by UMP-CMP kinase: 113275240, 113302085, 113302431, 113309004, 113313781, 113355676, 113359213.
- dCDP <=> dCMP. dCDP + H2O <=> dCMP + Orthophosphate (R01667, EC 3.6.1.12). Catalysed by dCTP diphosphatase: 113283876, 113314244, 113314253, 113314261.
- Links Enzyme N6-(lipoyl)lysine + 4-Methyl-2-oxopentanoate and [Dihydrolipoyllysine-residue (2-methylpropanoyl)transferase] S-(3-methylbutanoyl)dihydrolipoyllysine. 4-Methyl-2-oxopentanoate + Enzyme N6-(lipoyl)lysine <=> [Dihydrolipoyllysine-residue (2-methylpropanoyl)transferase] S-(3-methylbutanoyl)dihydrolipoyllysine + CO2 (R01702, EC 1.2.4.4). Catalysed by 2-oxoisovalerate dehydrogenase E1 component subunit alpha: 113346470, 113356458; 2-oxoisovalerate dehydrogenase E1 component subunit beta: 113274196, 113343772.
- (22S)-22-Hydroxycampest-4-en-3-one <=> Campest-4-en-3-one. Campest-4-en-3-one + Oxygen + [Reduced NADPH---hemoprotein reductase] <=> (22S)-22-Hydroxycampest-4-en-3-one + [Oxidized NADPH---hemoprotein reductase] + H2O (R07452, EC 1.14.14.178). Catalysed by steroid 22S-hydroxylase: 113289235, 113293814; steroid 22S-hydroxylase: 113273094, 113285824, 113301538.
- 22alpha-Hydroxy-5alpha-campestan-3-one <=> 5alpha-Campestan-3-one. 5alpha-Campestan-3-one + Oxygen + [Reduced NADPH---hemoprotein reductase] <=> 22alpha-Hydroxy-5alpha-campestan-3-one + [Oxidized NADPH---hemoprotein reductase] + H2O (R07453, EC 1.14.14.178). Catalysed by steroid 22S-hydroxylase: 113289235, 113293814; steroid 22S-hydroxylase: 113273094, 113285824, 113301538.
- 5alpha-Campestan-3-one <=> Campest-4-en-3-one. Campest-4-en-3-one + NADPH + H+ <=> 5alpha-Campestan-3-one + NADP+ (R07429, EC 1.3.1.22). Catalysed by steroid 5-alpha-reductase: 113296572, 113319327.
- 6-Deoxoteasterone <=> 6-Deoxocathasterone. 6-Deoxocathasterone + Oxygen <=> 6-Deoxoteasterone + H2O (R07448, EC 1.14.-.-). Catalysed by 3-epi-6-deoxocathasterone 23-monooxygenase: 113288714, 113288788; 3-epi-6-deoxocathasterone 23-monooxygenase: 113347873, 113349511.
- 3-Dehydro-6-deoxoteasterone <=> 6-Deoxoteasterone. 6-Deoxoteasterone + [Reduced NADPH---hemoprotein reductase] + Oxygen <=> 3-Dehydro-6-deoxoteasterone + [Oxidized NADPH---hemoprotein reductase] + 2 H2O (R12965, EC 1.14.19.79). Catalysed by 3beta,22alpha-dihydroxysteroid 3-dehydrogenase: 113313306, 113314280, 113323522, 113338994.
- 1,4-beta-D-Mannan <=> D-Mannose. 1,4-beta-D-Mannan + (n-1) H2O <=> n D-Mannose (R01332, EC 3.2.1.78). Catalysed by mannan endo-1,4-beta-mannosidase: 113283625, 113287628, 113288300, 113288672, 113306888, 113313009, 113319284, 113327522, 113331729, 113331910, 113333071, 113335215, 113336769, 113348503, 113353022, 113353126, 113357894.
- GDP-mannose <=> GDP-L-gulose (R07672, EC 5.1.3.18). Catalysed by GDP-D-mannose 3', 5'-epimerase: 113318033, 113350016, 113360896.
- GDP-L-gulose <=> GDP-L-galactose (R07673, EC 5.1.3.-). Catalysed by GDP-D-mannose 3', 5'-epimerase: 113318033, 113350016, 113360896.
- Ascorbate <=> Dehydroascorbate. Oxygen + 2 Ascorbate <=> 2 Dehydroascorbate + 2 H2O (R00068, EC 1.10.3.3). Catalysed by L-ascorbate oxidase: 113309220, 113310010, 113310064, 113310926, 113311037, 113311038, 113321946, 113321997, 113322601, 113324432, 113324433, 113358394.
- Ascorbate <=> Monodehydroascorbate. NAD+ + 2 Ascorbate <=> NADH + 2 Monodehydroascorbate + H+ (R00095, EC 1.6.5.4). Catalysed by monodehydroascorbate reductase (NADH): 113299232, 113300090, 113310213, 113319008, 113321954, 113358378.
- Ascorbate <=> Dehydroascorbate. Ascorbate + Hydrogen peroxide <=> Dehydroascorbate + 2 H2O (R00644, EC 1.11.1.11). Catalysed by L-ascorbate peroxidase: 113282817, 113288942, 113290889, 113309651, 113321825, 113330609, 113346337, 113356406, 113357184, 113361130.
- Ascorbate <=> Dehydroascorbate. Dehydroascorbate + 2 Glutathione <=> Glutathione disulfide + Ascorbate (R01108, EC 1.8.5.1). Catalysed by glutathione dehydrogenase/transferase: 113275549, 113282063, 113307676, 113310919, 113314260, 113322673, 113322725.
- Ascorbate <=> Monodehydroascorbate. 2 Ascorbate + Hydrogen peroxide <=> 2 Monodehydroascorbate + 2 H2O (R09540, EC 1.11.1.11). Catalysed by L-ascorbate peroxidase: 113282817, 113288942, 113290889, 113309651, 113321825, 113330609, 113346337, 113356406, 113357184, 113361130.
- Formate <=> CO2. Formate + NAD+ <=> H+ + CO2 + NADH (R00519, EC 1.17.1.9). Catalysed by formate dehydrogenase: 113358714.
- Oxalate <=> Oxalyl-CoA. ATP + Oxalate + CoA <=> AMP + Diphosphate + Oxalyl-CoA (R01558, EC 6.2.1.8). Catalysed by oxalate---CoA ligase: 113274953, 113304513.
- 4-Guanidinobutanamide <=> 4-Guanidinobutanoate. 4-Guanidinobutanamide + H2O <=> 4-Guanidinobutanoate + Ammonia (R03180, EC 3.5.1.4). Catalysed by amidase: 113273070, 113326942, 113335381, 113335510, 113337638, 113337640, 113339269, 113347683, 113350421, 113351048, 113352738, 113352742, 113357350.
- Indole <=> L-Tryptophan. L-Serine + Indole <=> L-Tryptophan + H2O (R00674, EC 4.2.1.20). Catalysed by tryptophan synthase alpha chain: 113278123, 113318688, 113342470, 113350029, 113353083, 113360269; tryptophan synthase beta chain: 113318420, 113348705; tryptophan synthase beta chain: 113273926, 113281933, 113284019, 113336746.
- Pyridoxal phosphate <=> Pyridoxamine phosphate. Pyridoxamine phosphate + H2O + Oxygen <=> Pyridoxal phosphate + Ammonia + Hydrogen peroxide (R00277, EC 1.4.3.5). Catalysed by pyridoxamine 5'-phosphate oxidase: 113299050, 113358408.
- Pyridoxamine phosphate <=> Pyridoxamine. ATP + Pyridoxamine <=> ADP + Pyridoxamine phosphate (R02493, EC 2.7.1.35). Catalysed by pyridoxine kinase: 113275459, 113282152.
- Pyridoxamine phosphate <=> Pyridoxamine. Pyridoxamine + Orthophosphate <=> Pyridoxamine phosphate + H2O (R02494, EC 3.1.3.74). Catalysed by pyridoxal phosphate phosphatase PHOSPHO2: 113348001, 113349368, 113349369.
- D-Gluconic acid <=> 6-Phospho-D-gluconate. ATP + D-Gluconic acid <=> ADP + 6-Phospho-D-gluconate (R01737, EC 2.7.1.12). Catalysed by gluconokinase: 113275654, 113322598, 113345929.
- O-Phospho-L-serine <=> L-Cysteine. O-Phospho-L-serine + Hydrogen sulfide <=> L-Cysteine + Orthophosphate (R07274, EC 2.5.1.47). Catalysed by cysteine synthase: 113284643, 113284644, 113317063, 113317979, 113317991, 113318009, 113318027, 113318056, 113333015, 113347126.
- N-Formyl-4-amino-5-aminomethyl-2-methylpyrimidine <=> 4-Amino-5-aminomethyl-2-methylpyrimidine. N-Formyl-4-amino-5-aminomethyl-2-methylpyrimidine + H2O <=> 4-Amino-5-aminomethyl-2-methylpyrimidine + Formate (R11313, EC 3.5.1.-). Catalysed by formylaminopyrimidine deformylase / aminopyrimidine aminohydrolase: 113334507, 113358141.
- 4-Amino-5-aminomethyl-2-methylpyrimidine <=> 4-Amino-5-hydroxymethyl-2-methylpyrimidine. 4-Amino-5-aminomethyl-2-methylpyrimidine + H2O <=> 4-Amino-5-hydroxymethyl-2-methylpyrimidine + Ammonia (R09993, EC 3.5.99.-). Catalysed by formylaminopyrimidine deformylase / aminopyrimidine aminohydrolase: 113334507, 113358141; thiamine phosphate phosphatase / amino-HMP aminohydrolase: 113273941, 113275700, 113275701, 113276036, 113276229, 113276257, 113276259, 113277514, 113279180, 113299564, 113299743, 113301943, 113302615, 113303085, 113303420, 113318428, 113333670, 113348098, 113352074, 113355926.
- Androstenedione <=> 5alpha-Androstane-3,17-dione. 5alpha-Androstane-3,17-dione + NADP+ <=> Androstenedione + NADPH + H+ (R10242, EC 1.3.1.22). Catalysed by 3-oxo-5-alpha-steroid 4-dehydrogenase 3 / polyprenol reductase: 113288793, 113289676.
- Estrone <=> Estradiol-17beta. Estradiol-17beta + NAD+ <=> Estrone + NADH + H+ (R02352, EC 1.1.1.62). Catalysed by 17beta-estradiol 17-dehydrogenase / very-long-chain 3-oxoacyl-CoA reductase: 113299392, 113302730, 113347754, 113352843.
- Estriol <=> 16alpha-Hydroxyestrone. Estriol + NAD+ <=> 16alpha-Hydroxyestrone + NADH + H+ (R04681, EC 1.1.1.62). Catalysed by 17beta-estradiol 17-dehydrogenase / very-long-chain 3-oxoacyl-CoA reductase: 113299392, 113302730, 113347754, 113352843.
- Estriol <=> 16alpha-Hydroxyestrone. Estriol + NADP+ <=> 16alpha-Hydroxyestrone + NADPH + H+ (R04682, EC 1.1.1.62). Catalysed by 17beta-estradiol 17-dehydrogenase / very-long-chain 3-oxoacyl-CoA reductase: 113299392, 113302730, 113347754, 113352843.
- Estrone <=> Estradiol-17beta. Estradiol-17beta + NADP+ <=> Estrone + NADPH + H+ (R02353, EC 1.1.1.62). Catalysed by 17beta-estradiol 17-dehydrogenase / very-long-chain 3-oxoacyl-CoA reductase: 113299392, 113302730, 113347754, 113352843.
- Thymidine <=> dTMP. ATP + Thymidine <=> ADP + dTMP (R01567, EC 2.7.1.21). Catalysed by thymidine kinase: 113288115, 113308003, 113321990.
- dTMP <=> dTDP. dTDP + H2O <=> dTMP + Orthophosphate (R02092, EC 3.6.1.5). Catalysed by apyrase: 113272711, 113281677, 113320151; apyrase: 113289759, 113330582, 113357165.
- dTDP <=> dTTP. dTTP + H2O <=> dTDP + Orthophosphate (R02095, EC 3.6.1.5). Catalysed by apyrase: 113272711, 113281677, 113320151; apyrase: 113289759, 113330582, 113357165.
- dTTP <=> dTMP. dTTP + H2O <=> dTMP + Diphosphate (R11323, EC 3.6.1.9). Catalysed by ectonucleotide pyrophosphatase/phosphodiesterase family member 1/3: 113295221.
- Thymidine <=> dTMP. dTMP + H2O <=> Thymidine + Orthophosphate (R01569, EC 3.1.3.5, 3.1.3.89). Catalysed by 5'-nucleotidase: 113320210; 5'/3'-nucleotidase: 113295615, 113318309, 113333299; 5'-deoxynucleotidase: 113277784, 113298470, 113302971, 113355977.
- 8-Amino-7-oxononanoate <=> 7,8-Diaminononanoate. Spermidine + 8-Amino-7-oxononanoate <=> N-(3-Aminopropyl)-4-aminobutanal + 7,8-Diaminononanoate (R13517, EC 2.6.1.127). Catalysed by bifunctional dethiobiotin synthetase / spermidine---8-amino-7-oxononanoate transaminase: 113297725, 113301475.
- 7,8-Diaminononanoate <=> 8-Amino-7-(carboxyamino)nonanoate. 7,8-Diaminononanoate + CO2 <=> 8-Amino-7-(carboxyamino)nonanoate (R12933, EC 6.3.3.3). Catalysed by bifunctional dethiobiotin synthetase / spermidine---8-amino-7-oxononanoate transaminase: 113297725, 113301475.
- Biotin <=> Biotinyl-5'-AMP. ATP + Biotin <=> Diphosphate + Biotinyl-5'-AMP (R01074, EC 6.3.4.10, 6.3.4.11, 6.3.4.15, 6.3.4.9). Catalysed by biotin---protein ligase: 113346420, 113356494.
- Biotinyl-5'-AMP <=> Holo-[carboxylase]. Biotinyl-5'-AMP + Apo-[carboxylase] <=> AMP + Holo-[carboxylase] (R05145, EC 6.3.4.10, 6.3.4.11, 6.3.4.15, 6.3.4.9). Catalysed by biotin---protein ligase: 113346420, 113356494.
- Allantoate <=> (S)-Ureidoglycine. Allantoate + H2O <=> (S)-Ureidoglycine + Ammonia + CO2 (R02423, EC 3.5.3.9). Catalysed by allantoate deiminase: 113287306, 113295159.
- (S)-Ureidoglycine <=> (S)-Ureidoglycolate. (S)-Ureidoglycine + H2O <=> (S)-Ureidoglycolate + Ammonia (R05554, EC 3.5.3.26). Catalysed by (S)-ureidoglycine aminohydrolase: 113321920, 113329962, 113330063, 113345874.
- (S)-Ureidoglycolate <=> Ammonia + Glyoxylate. (S)-Ureidoglycolate + H2O <=> Glyoxylate + 2 Ammonia + CO2 (R00469, EC 3.5.1.116). Catalysed by ureidoglycolate amidohydrolase: 113349981.
- Urea <=> HCO3-. Urea + 2 H2O <=> HCO3- + 2 Ammonia (R13420, EC 3.5.1.5). Catalysed by urease: 113298135, 113302795.
- HCO3- <=> CO2. HCO3- + H+ <=> CO2 + H2O (R10092, EC 4.2.1.1). Catalysed by carbonic anhydrase: 113276449, 113278111, 113282411, 113289467, 113297249, 113345501, 113355271, 113356791, 113360907; carbonic anhydrase: 113293054, 113295349, 113311761, 113311979, 113313413, 113313759, 113313862, 113323454, 113323704, 113324111, 113326479, 113339809.
- ADP-glucose <=> D-Glucose 1-phosphate. ADP-glucose + H2O <=> AMP + D-Glucose 1-phosphate (R00951, EC 3.6.1.21). Catalysed by ADP-sugar diphosphatase: 113274972, 113274974, 113304531.
- Starch <=> Dextrin. Starch <=> Dextrin + Maltose (R02112, EC 3.2.1.1, 3.2.1.2). Catalysed by alpha-amylase: 113276014, 113281589, 113289058, 113289505, 113291569, 113291743, 113297724, 113297731, 113317217, 113331405; beta-amylase: 113274554, 113274555, 113287824, 113297308, 113297537, 113301704, 113302613, 113302616, 113304250, 113304291, 113319053.
- Maltodextrin <=> Maltose. Maltodextrin + H2O <=> Maltose (R11262, EC 3.2.1.1, 3.2.1.2). Catalysed by alpha-amylase: 113276014, 113281589, 113289058, 113289505, 113291569, 113291743, 113297724, 113297731, 113317217, 113331405; beta-amylase: 113274554, 113274555, 113287824, 113297308, 113297537, 113301704, 113302613, 113302616, 113304250, 113304291, 113319053.
- Maltose <=> D-Glucose. Maltose + H2O <=> 2 D-Glucose (R00028, EC 3.2.1.20). Catalysed by alpha-glucosidase: 113287448, 113290106, 113351300.
- Maltose <=> D-Glucose. Amylose + n D-Glucose <=> n Maltose (R05196, EC 2.4.1.25). Catalysed by 4-alpha-glucanotransferase: 113282420, 113287008, 113309751, 113321324.
- 6-Pyruvoyltetrahydropterin <=> 6-Lactoyl-5,6,7,8-tetrahydropterin. 6-Lactoyl-5,6,7,8-tetrahydropterin + NADP+ <=> 6-Pyruvoyltetrahydropterin + NADPH + H+ (R04285, EC 1.1.1.184). Catalysed by carbonyl reductase 1: 113271415, 113281310, 113284641, 113317971.
- 7,8-Dihydrobiopterin <=> Sepiapterin. 7,8-Dihydrobiopterin + NADP+ <=> Sepiapterin + NADPH + H+ (R02975, EC 1.1.1.184). Catalysed by carbonyl reductase 1: 113271415, 113281310, 113284641, 113317971.
- 4a-Hydroxytetrahydrobiopterin <=> Dihydrobiopterin. 4a-Hydroxytetrahydrobiopterin <=> Dihydrobiopterin + H2O (R04734, EC 4.2.1.96). Catalysed by 4a-hydroxytetrahydrobiopterin dehydratase: 113288958, 113291026, 113321794, 113330058.
- O-Acetyl-L-serine <=> S-Sulfo-L-cysteine. O-Acetyl-L-serine + Thiosulfate <=> S-Sulfo-L-cysteine + Acetate (R03132, EC 2.5.1.144). Catalysed by S-sulfo-L-cysteine synthase (O-acetyl-L-serine-dependent): 113310566, 113321748.
- Naringenin <=> Naringenin 7-O-beta-D-glucoside. Naringenin 7-O-beta-D-glucoside + H2O <=> Naringenin + beta-D-Glucose (R13081, EC 3.2.1.21). Catalysed by beta-glucosidase: 113294850, 113307901, 113308012, 113310360, 113310978, 113312828, 113313701, 113313920, 113320717, 113320844, 113321427, 113322098, 113322672, 113324160, 113324497, 113328859, 113344365; beta-glucosidase: 113297598, 113301784, 113303774, 113308845, 113318517, 113322572, 113326760, 113326982, 113340025, 113348704, 113357972.
- Apigenin <=> Luteolin. Apigenin + [Reduced NADPH---hemoprotein reductase] + Oxygen <=> Luteolin + [Oxidized NADPH---hemoprotein reductase] + H2O (R06537, EC 1.14.14.82). Catalysed by flavonoid 3'-monooxygenase: 113275817, 113314103, 113323649.
- Tyramine <=> 4-Hydroxyphenylacetaldehyde. Tyramine + H2O + Oxygen <=> 4-Hydroxyphenylacetaldehyde + Ammonia + Hydrogen peroxide (R02382, EC 1.4.3.21). Catalysed by primary-amine oxidase: 113275136, 113275220, 113275222, 113276172, 113282356, 113296430, 113304618, 113305321, 113305398, 113317514, 113335942, 113340990, 113344052, 113346310, 113347115, 113350725.
- Very-long-chain acyl-CoA <=> Very-long-chain trans-2,3-dehydroacyl-CoA. Very-long-chain acyl-CoA + NADP+ <=> Very-long-chain trans-2,3-dehydroacyl-CoA + NADPH + H+ (R10828, EC 1.3.1.93). Catalysed by very-long-chain enoyl-CoA reductase: 113310786, 113313744, 113322500, 113345081.
- 1,3-Diaminopropane <=> 3-Aminopropanal. 1,3-Diaminopropane + Oxygen + H2O <=> 3-Aminopropanal + Ammonia + Hydrogen peroxide (R03139, EC 1.4.3.21). Catalysed by primary-amine oxidase: 113275136, 113275220, 113275222, 113276172, 113282356, 113296430, 113304618, 113305321, 113305398, 113317514, 113335942, 113340990, 113344052, 113346310, 113347115, 113350725.
- (S)-4-Hydroxymandelonitrile <=> Dhurrin. Dhurrin + H2O <=> (S)-4-Hydroxymandelonitrile + beta-D-Glucose (R10035, EC 3.2.1.21). Catalysed by beta-glucosidase: 113299578, 113303395, 113303951, 113318259, 113318365, 113355587; beta-glucosidase: 113294850, 113307901, 113308012, 113310360, 113310978, 113312828, 113313701, 113313920, 113320717, 113320844, 113321427, 113322098, 113322672, 113324160, 113324497, 113328859, 113344365; beta-glucosidase: 113297598, 113301784, 113303774, 113308845, 113318517, 113322572, 113326760, 113326982, 113340025, 113348704, 113357972.
- Sphinganine <=> Sphinganine 1-phosphate. ATP + Sphinganine <=> ADP + Sphinganine 1-phosphate (R02976, EC 2.7.1.91). Catalysed by sphingosine kinase: 113305719.
- Sphinganine 1-phosphate <=> Ethanolamine phosphate. Sphinganine 1-phosphate <=> Ethanolamine phosphate + Hexadecanal (R02464, EC 4.1.2.27). Catalysed by sphinganine-1-phosphate aldolase: 113271643, 113281020.
- Sphinganine <=> Dihydroceramide. Dihydroceramide + H2O <=> Fatty acid + Sphinganine (R06518, EC 3.5.1.23). Catalysed by dihydroceramidase: 113288069, 113303010, 113314121, 113323137; neutral ceramidase: 113320607, 113341162.
- Dihydroceramide <=> Phytoceramide. Dihydroceramide + 2 Ferrocytochrome b5 + Oxygen + 2 H+ <=> Phytoceramide + 2 Ferricytochrome b5 + H2O (R06526, EC 1.14.18.5). Catalysed by sphinganine C4-monooxygenase: 113275954, 113281639, 113282725, 113287030, 113292972, 113293050, 113316844, 113324783, 113325147, 113326140, 113335619, 113344356.
- Sphinganine <=> Phytosphingosine. Sphinganine + 2 Ferrocytochrome b5 + Oxygen + 2 H+ <=> Phytosphingosine + 2 Ferricytochrome b5 + H2O (R06525, EC 1.14.18.5). Catalysed by sphinganine C4-monooxygenase: 113275954, 113281639, 113282725, 113287030, 113292972, 113293050, 113316844, 113324783, 113325147, 113326140, 113335619, 113344356.
- Phytosphingosine <=> Phytoceramide. Phytoceramide + H2O <=> Fatty acid + Phytosphingosine (R06528, EC 3.5.1.23). Catalysed by neutral ceramidase: 113320607, 113341162.
- N-Acylsphingosine <=> Ceramide 1-phosphate. ATP + N-Acylsphingosine <=> ADP + Ceramide 1-phosphate (R01495, EC 2.7.1.138). Catalysed by ceramide kinase: 113297183, 113302500.
- N-Acylsphingosine <=> Sphingosine. Acyl-CoA + Sphingosine <=> CoA + N-Acylsphingosine (R01496, EC 2.3.1.291, 2.3.1.297). Catalysed by very-long-chain ceramide synthase: 113275699, 113281910, 113298031, 113302988; ceramide synthase: 113289506, 113297751.
- N-Acylsphingosine <=> Glucosylceramide. Glucosylceramide + H2O <=> D-Glucose + N-Acylsphingosine (R01498, EC 3.2.1.45). Catalysed by non-lysosomal glucosylceramidase: 113283056, 113283432, 113296812, 113348303, 113356616.
- S-(Hydroxymethyl)glutathione <=> S-Formylglutathione. S-(Hydroxymethyl)glutathione + NAD+ <=> S-Formylglutathione + NADH + H+ (R06983, EC 1.1.1.284). Catalysed by S-(hydroxymethyl)glutathione dehydrogenase / alcohol dehydrogenase: 113278682, 113285357, 113286744, 113286745, 113286746, 113290229, 113311956, 113311965, 113318175, 113349863.
- S-Formylglutathione <=> Formate. S-Formylglutathione + H2O <=> Formate + Glutathione (R00527, EC 3.1.2.12). Catalysed by S-formylglutathione hydrolase: 113313141, 113322912.
- (GlcNAc)2 (Man)5 (Asn)1 <=> (GlcNAc)3 (Man)5 (Asn)1. UDP-N-acetyl-D-glucosamine + G00012 <=> UDP + G00013 (R05983, EC 2.4.1.101). Catalysed by alpha-1,3-mannosyl-glycoprotein beta-1,2-N-acetylglucosaminyltransferase: 113346831, 113357026.
- D-Galacturonate <=> 1-Phospho-alpha-D-galacturonate. ATP + D-Galacturonate <=> ADP + 1-Phospho-alpha-D-galacturonate (R01980, EC 2.7.1.44). Catalysed by galacturonokinase: 113299956, 113358805.
- Molybdoenzyme molybdenum cofactor <=> Thio-molybdenum cofactor. Molybdoenzyme molybdenum cofactor + L-Cysteine + Reduced acceptor + H+ <=> Thio-molybdenum cofactor + L-Alanine + H2O + Acceptor (R11583, EC 2.8.1.9). Catalysed by molybdenum cofactor sulfurtransferase: 113280759.
- Dopamine <=> 3,4-Dihydroxyphenylacetaldehyde. Dopamine + H2O + Oxygen <=> 3,4-Dihydroxyphenylacetaldehyde + Ammonia + Hydrogen peroxide (R04300, EC 1.4.3.21). Catalysed by primary-amine oxidase: 113275136, 113275220, 113275222, 113276172, 113282356, 113296430, 113304618, 113305321, 113305398, 113317514, 113335942, 113340990, 113344052, 113346310, 113347115, 113350725.
- gamma-L-Glutamyl-L-cysteine <=> 5-Oxoproline + L-Cysteine (R02743, EC 4.3.2.9). Catalysed by gamma-glutamylcyclotransferase, plant: 113300000, 113346330, 113356209, 113358780.
- 5-Oxoproline <=> L-Glutamate. ATP + 5-Oxoproline + 2 H2O <=> ADP + Orthophosphate + L-Glutamate (R00251, EC 3.5.2.9). Catalysed by 5-oxoprolinase (ATP-hydrolysing): 113276469, 113282439.
- Propanoate <=> Propanoyl-CoA. ATP + Propanoate + CoA <=> AMP + Diphosphate + Propanoyl-CoA (R00925, EC 6.2.1.1). Catalysed by acetyl-CoA synthetase: 113271453, 113281273.
- D-Tagatose 6-phosphate <=> D-Tagatose 1,6-bisphosphate. D-Tagatose 6-phosphate + ATP <=> D-Tagatose 1,6-bisphosphate + ADP (R03236, EC 2.7.1.11). Catalysed by 6-phosphofructokinase 1: 113275949, 113277430, 113281634, 113296054, 113298009, 113317098, 113319627, 113348075, 113349294.
- D-Tagatose 6-phosphate <=> D-Tagatose 1,6-bisphosphate. CTP + D-Tagatose 6-phosphate <=> CDP + D-Tagatose 1,6-bisphosphate (R03237, EC 2.7.1.11). Catalysed by 6-phosphofructokinase 1: 113275949, 113277430, 113281634, 113296054, 113298009, 113317098, 113319627, 113348075, 113349294.
- D-Tagatose 6-phosphate <=> D-Tagatose 1,6-bisphosphate. UTP + D-Tagatose 6-phosphate <=> UDP + D-Tagatose 1,6-bisphosphate (R03238, EC 2.7.1.11). Catalysed by 6-phosphofructokinase 1: 113275949, 113277430, 113281634, 113296054, 113298009, 113317098, 113319627, 113348075, 113349294.
- D-Tagatose 6-phosphate <=> D-Tagatose 1,6-bisphosphate. ITP + D-Tagatose 6-phosphate <=> IDP + D-Tagatose 1,6-bisphosphate (R03239, EC 2.7.1.11). Catalysed by 6-phosphofructokinase 1: 113275949, 113277430, 113281634, 113296054, 113298009, 113317098, 113319627, 113348075, 113349294.
- D-myo-Inositol 1,4,5-trisphosphate <=> 1D-myo-Inositol 1,4-bisphosphate. D-myo-Inositol 1,4,5-trisphosphate + H2O <=> 1D-myo-Inositol 1,4-bisphosphate + Orthophosphate (R03394, EC 3.1.3.56). Catalysed by type I inositol polyphosphate 5-phosphatase IP5P1/2: 113302072.
- 1D-myo-Inositol 1,4-bisphosphate <=> myo-Inositol 4-phosphate. 1D-myo-Inositol 1,4-bisphosphate + H2O <=> myo-Inositol 4-phosphate + Orthophosphate (R03393, EC 3.1.3.57). Catalysed by 3'(2'), 5'-bisphosphate nucleotidase / inositol polyphosphate 1-phosphatase: 113346503, 113356457.
- myo-Inositol 4-phosphate <=> myo-Inositol. myo-Inositol 4-phosphate + H2O <=> myo-Inositol + Orthophosphate (R01186, EC 3.1.3.25). Catalysed by myo-inositol-1(or 4)-monophosphatase: 113313256, 113323507; inositol-phosphate phosphatase / L-galactose 1-phosphate phosphatase: 113288098, 113302809; inositol-phosphate phosphatase / L-galactose 1-phosphate phosphatase / histidinol-phosphatase: 113308035.
- D-myo-Inositol 1,4,5-trisphosphate <=> 1D-myo-Inositol 1,3,4,5-tetrakisphosphate. 1D-myo-Inositol 1,3,4,5-tetrakisphosphate + H2O <=> D-myo-Inositol 1,4,5-trisphosphate + Orthophosphate (R03434, EC 3.1.3.62). Catalysed by multiple inositol-polyphosphate phosphatase / 2,3-bisphosphoglycerate 3-phosphatase: 113308609, 113329213, 113338931, 113340562.
- 1D-myo-Inositol 1,3,4,5-tetrakisphosphate <=> 1D-myo-Inositol 1,3,4-trisphosphate. ATP + 1D-myo-Inositol 1,3,4-trisphosphate <=> ADP + 1D-myo-Inositol 1,3,4,5-tetrakisphosphate (R03428, EC 2.7.1.159). Catalysed by inositol-1,3,4-trisphosphate 5/6-kinase / inositol-tetrakisphosphate 1-kinase: 113285399, 113288463, 113299909, 113299910, 113322293, 113331938, 113347377, 113362196; inositol-1,3,4-trisphosphate 5/6-kinase: 113319788, 113329554.
- D-myo-Inositol 1,4,5-trisphosphate <=> 1D-myo-Inositol 1,4,5,6-tetrakisphosphate. ATP + D-myo-Inositol 1,4,5-trisphosphate <=> ADP + 1D-myo-Inositol 1,4,5,6-tetrakisphosphate (R05800, EC 2.7.1.151). Catalysed by inositol-polyphosphate multikinase: 113278321, 113309840, 113310350, 113322567, 113338775.
- 1D-myo-Inositol 1,4,5,6-tetrakisphosphate <=> 1D-myo-Inositol 1,3,4,5,6-pentakisphosphate. ATP + 1D-myo-Inositol 1,4,5,6-tetrakisphosphate <=> ADP + 1D-myo-Inositol 1,3,4,5,6-pentakisphosphate (R05801, EC 2.7.1.151). Catalysed by inositol-polyphosphate multikinase: 113278321, 113309840, 113310350, 113322567, 113338775.
- 1D-myo-Inositol 3-phosphate <=> myo-Inositol. ATP + myo-Inositol <=> ADP + 1D-myo-Inositol 3-phosphate (R07279, EC 2.7.1.64). Catalysed by 1D-myo-inositol 3-kinase: 113313935, 113338218.
- Agmatine <=> N-Carbamoylputrescine. Agmatine + H2O <=> N-Carbamoylputrescine + Ammonia (R01416, EC 3.5.3.12). Catalysed by agmatine deiminase: 113275696, 113281914.
- N-Carbamoylputrescine <=> Putrescine. N-Carbamoylputrescine + H2O <=> Putrescine + CO2 + Ammonia (R01152, EC 3.5.1.53). Catalysed by N-carbamoylputrescine amidase: 113311058, 113338973.
